KBase model GCF_002222635.1: Galactose metabolism
Organism: Pseudosulfitobacter pseudonitzschiae
3 reactions and 7 genes.
The model file names no subsystems; reactions are grouped by the subsystem or pathway that their identifiers have in BiGG, VMH, KEGG or MetaCyc, so a group may be only a fragment of its pathway.

- UDP-glucose <=> UDP-galactose in the cytosol. UDPglucose 4-epimerase (EC 5.1.3.2), encoded by SULPSESMR1_RS02600 and SULPSESMR1_RS19005 and SULPSESMR1_RS15110 and SULPSESMR1_RS16720 and SULPSESMR1_RS15285. KEGG R00291.
- ATP + 2-Dehydro-3-deoxy-D-galactonate <=> ADP + H+ + 2-Dehydro-3-deoxy-D-galactonate 6-phosphate in the cytosol. ATP:2-dehydro-3-deoxy-galactonokinase (EC 2.7.1.178, 2.7.1.58), encoded by SULPSESMR1_RS10575. KEGG R03387.
- 2-Dehydro-3-deoxy-D-galactonate 6-phosphate <=> Pyruvate + Glyceraldehyde3-phosphate in the cytosol. 2-dehydro-3-deoxy-D-galactonate-6-phosphate D-glyceraldehyde-3-phosphate-lyase (pyruvate-forming) (EC 4.1.2.21, 4.1.2.55), encoded by SULPSESMR1_RS10570. KEGG R01064.

Genes: SULPSESMR1_RS02600, SULPSESMR1_RS19005, SULPSESMR1_RS15110, SULPSESMR1_RS16720, SULPSESMR1_RS15285, SULPSESMR1_RS10575, SULPSESMR1_RS10570